One subsystem of E. coli iJR904 (bioasp/meneco-pp), a genome-scale metabolic model of an organism or community that the file does not name: 36 reactions.
The model file names no subsystems; reactions are grouped by the subsystem or pathway that their identifiers have in BiGG, VMH, KEGG or MetaCyc, so a group may be only a fragment of its pathway.

1. ATP synthase (four protons for one ATP) (periplasm), EC 3.6.3.14
   ADP C10H12N5O10P2 [cytosol] + Phosphate [cytosol] + 4 H+ [periplasm] <-> ATP C10H12N5O13P3 [cytosol] + 3 H+ [cytosol] + H2O [cytosol]

2. Gamma-butyrobetainyl-CoA: carnitine CoA transferase, EC 2.8.3.21
   Gamma-butyrobetainyl-CoA + L-Carnitine <-> Gamma-butyrobetaine + L-Carnitinyl-CoA  (cytosol)

3. Carnitine-CoA racemase, EC 5.1.1
   L-Carnitinyl-CoA <-> D-carnitinyl-CoA  (cytosol)

4. Crotonobetainyl-CoA: carnitine CoA transferase, EC 2.8.3.21
   L-Carnitine + Crotonobetainyl-CoA <-> Crotonobetaine + L-Carnitinyl-CoA  (cytosol)

5. Carnityl-CoA dehydratse, EC 4.2.1.149
   L-Carnitinyl-CoA <-> H2O + Crotonobetainyl-CoA  (cytosol)

6. Crotonobetaine-CoA Ligase
   ATP C10H12N5O13P3 + CoA + Crotonobetaine -> ADP C10H12N5O10P2 + Phosphate + Crotonobetainyl-CoA  (cytosol)

7. Carnitine-CoA Ligase
   ATP C10H12N5O13P3 + CoA + L-Carnitine -> ADP C10H12N5O10P2 + L-Carnitinyl-CoA + Phosphate  (cytosol)

8. Cytochrome oxidase bo3 (ubiquinol-8: 4 protons) (periplasm)
   4 H+ [cytosol] + 0.5 O2 [cytosol] + Ubiquinol-8 [cytosol] -> H2O [cytosol] + 4 H+ [periplasm] + Ubiquinone-8 [cytosol]

9. Formate dehydrogenase (quinone-8) (periplasm)
   2 H+ [cytosol] + Ubiquinone-8 [cytosol] + Formate [periplasm] -> CO2 [periplasm] + H+ [periplasm] + Ubiquinol-8 [cytosol]

10. Glycerol-3-phosphate dehydrogenase (ubiquinone-8)
   Glycerol 3-phosphate + Ubiquinone-8 -> Dihydroxyacetone phosphate + Ubiquinol-8  (cytosol)

11. Glucose dehydrogenase (ubiquinone-8 as acceptor) (periplasm)
   Ubiquinone-8 [cytosol] + glc-D [periplasm] + H2O [periplasm] -> D-Gluconate [periplasm] + H+ [periplasm] + Ubiquinol-8 [cytosol]

12. D-lactate dehydrogenase
   lac-D + Ubiquinone-8 -> Pyruvate + Ubiquinol-8  (cytosol)

13. NADH dehydrogenase (ubiquinone-8 & 3 protons) (periplasm), EC 1.6.5.3
   4 H+ [cytosol] + NADH [cytosol] + Ubiquinone-8 [cytosol] -> NAD+ [cytosol] + 3 H+ [periplasm] + Ubiquinol-8 [cytosol]

14. NADH dehydrogenase (ubiquinone-8 )
   H+ + NADH + Ubiquinone-8 -> NAD+ + Ubiquinol-8  (cytosol)

15. NADPH Quinone Reductase (Ubiquinone-8)
   H+ + NADPH + Ubiquinone-8 -> NADP+ + Ubiquinol-8  (cytosol)

16. NAD transhydrogenase, EC 1.6.1.1, 1.6.1.2, 1.6.1.3
   NAD+ + NADPH -> NADP+ + NADH  (cytosol)

17. Quinol monooxygenase (Ubiquinol-8)
   2 O2 + Ubiquinol-8 -> 2 H+ + 2 Superoxide anion + Ubiquinone-8  (cytosol)

18. Succinate dehydrogenase (irreversible)
   Ubiquinone-8 + Succinate -> Fumarate + Ubiquinol-8  (cytosol)

19. Thioredoxin reductase (NADPH), EC 1.6.4.5, 1.8.1.9
   H+ + NADPH + Oxidized thioredoxin -> NADP+ + Reduced thioredoxin  (cytosol)

20. Cytochrome oxidase bd (menaquinol-8: 2 protons) (periplasm)
   2 H+ [cytosol] + Menaquinol 8 [cytosol] + 0.5 O2 [cytosol] -> Menaquinone 8 [cytosol] + H2O [cytosol] + 2 H+ [periplasm]

21. Formate Dehydrogenase (menaquinone-8) (periplasm)
   2 H+ [cytosol] + Menaquinone 8 [cytosol] + Formate [periplasm] -> Menaquinol 8 [cytosol] + CO2 [periplasm] + H+ [periplasm]

22. Dimethyl sulfoxide reductase (Menaquinol 8) (periplasm)
   Menaquinol 8 [cytosol] + Dimethyl sulfoxide [periplasm] -> Dimethyl sulfide [periplasm] + Menaquinone 8 [cytosol] + H2O [periplasm]

23. Glycerol-3-phosphate dehydrogenase (menaquinone-8)
   Glycerol 3-phosphate + Menaquinone 8 -> Menaquinol 8 + Dihydroxyacetone phosphate  (cytosol)

24. Nitrate reductase (Menaquinol-8) (periplasm)
   2 H+ [cytosol] + Menaquinol 8 [cytosol] + Nitrate [cytosol] -> Nitrite [cytosol] + Menaquinone 8 [cytosol] + H2O [cytosol] + 2 H+ [periplasm]

25. Hydrogenase (menaquinone8: 2 protons) (periplasm)
   2 H+ [cytosol] + Hydrogen [cytosol] + Menaquinone 8 [cytosol] -> Menaquinol 8 [cytosol] + 2 H+ [periplasm]

26. Quinol monooxygenase (menaquinol 8)
   Menaquinol 8 + 2 O2 -> 2 H+ + Menaquinone 8 + 2 Superoxide anion  (cytosol)

27. NADH dehydrogenase (menaquinone-8 & 0 protons)
   H+ + Menaquinone 8 + NADH -> Menaquinol 8 + NAD+  (cytosol)

28. Trimethylamine N-oxide reductase (menaquinol 8)
   H+ + Menaquinol 8 + Trimethylamine N-oxide -> Menaquinone 8 + H2O + Trimethylamine  (cytosol)

29. Nitrite Reductase (NADH), EC 1.7.1.15, 1.7.1.4
   5 H+ + 3 NADH + Nitrite -> 2 H2O + Ammonium + 3 NAD+  (cytosol)

30. Dimethyl sulfoxide reductase (Demethylmenaquinol 8)
   2-Demethylmenaquinol 8 + Dimethyl sulfoxide -> Dimethyl sulfide + H2O + 2-Demethylmenaquinone 8  (cytosol)

31. Glycerol-3-phosphate dehydrogenase (demethylmenaquinone-8), EC 1.1.99.5
   2-Demethylmenaquinone 8 + Glycerol 3-phosphate -> 2-Demethylmenaquinol 8 + Dihydroxyacetone phosphate  (cytosol)

32. Dimethyl sulfoxide reductase (Demethylmenaquinol 8) (periplasm)
   2-Demethylmenaquinol 8 [cytosol] + Dimethyl sulfoxide [periplasm] -> Dimethyl sulfide [periplasm] + 2-Demethylmenaquinone 8 [cytosol] + H2O [periplasm]

33. Hydrogenase (Demethylmenaquinone-8: 2 protons) (periplasm), EC 1.18.99.1
   2-Demethylmenaquinone 8 [cytosol] + 2 H+ [cytosol] + Hydrogen [cytosol] -> 2-Demethylmenaquinol 8 [cytosol] + 2 H+ [periplasm]

34. Trimethylamine N-oxide reductase (demethylmenaquinol 8)
   2-Demethylmenaquinol 8 + H+ + Trimethylamine N-oxide -> H2O + Trimethylamine + 2-Demethylmenaquinone 8  (cytosol)

35. NADPH Quinone Reductase (2-Demethylmenaquinone-8)
   2-Demethylmenaquinone 8 + H+ + NADPH -> 2-Demethylmenaquinol 8 + NADP+  (cytosol)

36. Trimethylamine N-oxide reductase (demethylmenaquinol 8) (periplasm)
   2-Demethylmenaquinol 8 [cytosol] + H+ [periplasm] + Trimethylamine N-oxide [periplasm] -> Trimethylamine [periplasm] + 2-Demethylmenaquinone 8 [cytosol] + H2O [periplasm]

Subsystem: Oxidative Phosphorylation